A KEGG organism pathway
Organism: Methanosarcina mazei Tuc01 (Prokaryotes > Archaea > Methanobacteriota > Methanosarcina)
Projected from a reference pathway through KEGG orthologs, so not all of it need apply to this organism.
Only part of this genome's gene assignments is listed here.

## Reactions
* 1D-myo-Inositol 3-phosphate => myo-Inositol. 1D-myo-Inositol 3-phosphate + H2O <=> myo-Inositol + Orthophosphate (R01187, EC 3.1.3.25). Catalysed by myo-inositol-1(or 4)-monophosphatase: MmTuc01_2832.
* Inositol 1-phosphate => myo-Inositol. Inositol 1-phosphate + H2O <=> myo-Inositol + Orthophosphate (R01185, EC 3.1.3.25). Catalysed by myo-inositol-1(or 4)-monophosphatase: MmTuc01_2832.
* Glycerone phosphate => D-Glyceraldehyde 3-phosphate. D-Glyceraldehyde 3-phosphate <=> Glycerone phosphate (R01015, EC 5.3.1.1). Catalysed by triosephosphate isomerase (TIM): MmTuc01_1324.
* myo-Inositol 4-phosphate => myo-Inositol. myo-Inositol 4-phosphate + H2O <=> myo-Inositol + Orthophosphate (R01186, EC 3.1.3.25). Catalysed by myo-inositol-1(or 4)-monophosphatase: MmTuc01_2832.
* D-Glucose 6-phosphate <=> 1D-myo-Inositol 3-phosphate (R07324, EC 5.5.1.4). Catalysed by myo-inositol-1-phosphate synthase: MmTuc01_1420.

The pathway described above: Inositol phosphate metabolism - Methanosarcina mazei Tuc01
KEGG pathway mmaz00562
Class: Metabolism > Carbohydrate metabolism
